KBase model GCF_000214155.1: D-Glutamine and D-glutamate metabolism
Organism: Mycobacterium sinensis
3 reactions and 3 genes.
The model file names no subsystems; reactions are grouped by the subsystem or pathway that their identifiers have in BiGG, VMH, KEGG or MetaCyc, so a group may be only a fragment of its pathway.

reaction | equation | compartment | EC | gene rule | PMID
rxn02286_c0: UDP-N-acetylmuramate:L-alanine ligase (ADP-forming) | ATP + L-Alanine + UDP-MurNAc -> ADP + Phosphate + H+ + UDP-N-acetylmuramoyl-L-alanine | cytosol | 6.3.2.8 | JDM601_RS08815 | -
rxn02008_c0: UDP-N-acetylmuramoyl-L-alanine:D-glutamate ligase(ADP-forming) | ATP + D-Glutamate + UDP-N-acetylmuramoyl-L-alanine -> ADP + Phosphate + H+ + UDP-N-acetylmuramoyl-L-alanyl-D-glutamate | cytosol | 6.3.2.9 | JDM601_RS08800 | -
rxn00193_c0: glutamate racemase | L-Glutamate <-> D-Glutamate | cytosol | 5.1.1.3 | JDM601_RS06765 | -

Genes: JDM601_RS08815, JDM601_RS08800, JDM601_RS06765